Alanine, aspartate and glutamate metabolism in an organism or community that the file does not name
Subsystem of MEint4252_SEED_model (celawson87/reverseEcology), a genome-scale metabolic model of an organism or community that the file does not name. It holds 10 reactions and 12 genes.
The model file names no subsystems; reactions are grouped by the subsystem or pathway that their identifiers have in BiGG, VMH, KEGG or MetaCyc, so a group may be only a fragment of its pathway.

- 2 H2O + NAD + 1-Pyrroline-5-carboxylate <-> H+ + NADH + L-Glutamate in the cytosol_0. L-1-Pyrroline-5-carboxylate:NAD+ oxidoreductase (EC 1.5.1.12), encoded by kb|g.261699.CDS.1063.
- ATP + NH3 + L-Glutamate -> H+ + Phosphate + L-Glutamine + ADP in the cytosol_0. L-Glutamate:ammonia ligase (ADP-forming) (EC 6.3.1.2), encoded by kb|g.261699.CDS.437.
- D-fructose-6-phosphate + L-Glutamine <-> L-Glutamate + D-Glucosamine phosphate in the cytosol_0. L-Glutamine:D-fructose-6-phosphate aminotransferase (hexose (EC 2.6.1.16), encoded by kb|g.261699.CDS.111.
- L-Aspartate + 2-Oxoglutarate <-> Oxaloacetate + L-Glutamate in the cytosol_0. L-Aspartate:2-oxoglutarate aminotransferase (EC 2.6.1.1), encoded by kb|g.261699.CDS.212 or kb|g.261699.CDS.1028.
- NADP + 2 L-Glutamate <-> H+ + 2-Oxoglutarate + L-Glutamine + NADPH in the cytosol_0. L-Glutamate:NADP+ oxidoreductase (transaminating) (EC 1.4.1.13), encoded by kb|g.261699.CDS.182 and kb|g.261699.CDS.183.
- GABA + 2-Oxoglutarate <-> 4-Oxobutanoate + L-Glutamate in the cytosol_0. 4-Aminobutanoate:2-oxoglutarate aminotransferase (EC 2.6.1.19), encoded by kb|g.261699.CDS.411.
- L-Aspartate + H2O + O2 -> Oxaloacetate + NH3 + H2O2 in the cytosol_0. L-Aspartic acid:oxygen oxidoreductase (deaminating) (EC 1.4.3.16), encoded by kb|g.261699.CDS.320.
- ATP + L-Aspartate + Citrulline <-> AMP + L-Argininosuccinate + PPi in the cytosol_0. L-Citrulline:L-aspartate ligase (AMP-forming) (EC 6.3.4.5), encoded by kb|g.261699.CDS.338.
- L-Argininosuccinate <-> Fumarate + L-Arginine in the cytosol_0. N-(L-Argininosuccinate) arginie-lyase (EC 4.3.2.1), encoded by kb|g.261699.CDS.399.
- H2O + NAD + L-Alanine <-> H+ + Pyruvate + NH3 + NADH in the cytosol_0. L-Alanine:NAD+ oxidoreductase (deaminating) (EC 1.4.1.1), encoded by kb|g.261699.CDS.438.

Genes: kb|g.261699.CDS.399, kb|g.261699.CDS.1063, kb|g.261699.CDS.437, kb|g.261699.CDS.320, kb|g.261699.CDS.111, kb|g.261699.CDS.212, kb|g.261699.CDS.1028, kb|g.261699.CDS.338, kb|g.261699.CDS.182, kb|g.261699.CDS.183, kb|g.261699.CDS.438, kb|g.261699.CDS.411